Fatty Acid Metabolism in Ardenticatena maritima 110S
Subsystem of EMBL GEMs Ardenticatena maritima 110S, a genome-scale metabolic model of Ardenticatena maritima 110S. It holds 5 reactions.
The model file names no subsystems; reactions are grouped by the subsystem or pathway that their identifiers have in BiGG, VMH, KEGG or MetaCyc, so a group may be only a fragment of its pathway.

- H+ + NADPH + O2 + Stearoyl-CoA (n-C18:0CoA) -> 2 H2O + NADP+ + Octadecenoyl-CoA (n-C18:1CoA) in the cytosol. Stearoyl CoA desaturase  n C180CoA   n C181CoA (EC 1.14.19.1), no gene assigned.
- ATP + 8 CoA + 7 FAD + 7 H2O + Hexadecanoate (n-C16:0) + 7 NAD+ -> 8 Acetyl-CoA + AMP + 7 FADH2 + 7 H+ + 7 NADH + Diphosphate in the cytosol. Fatty acid oxidation (n-C16:0), no gene assigned.
- ATP + 9 CoA + 8 FAD + 8 H2O + 8 NAD+ + Octadecanoate (n-C18:0) -> 9 Acetyl-CoA + AMP + 8 FADH2 + 8 H+ + 8 NADH + Diphosphate in the cytosol. Fatty acid oxidation (octadecanoate), no gene assigned.
- 4 H+ + Malonyl-CoA + 3 NADPH + O2 + Tetradecanoate (n-C14:0) -> CO2 + CoA + 3 H2O + Hexadecenoate (n-C16:1) + 3 NADP+ in the cytosol. Fatty acid synthase  n C161, no gene assigned.
- 3 H+ + Malonyl-CoA + 2 NADPH + Octadecanoate (n-C18:0) -> CO2 + CoA + H2O + 2 NADP+ + Arachidic acid in the cytosol. FAS200, no gene assigned.